One subsystem of SRR9274600.asm1 (Gibbons-Lab/2021_microbiome_course_data), a genome-scale metabolic model of an organism or community that the file does not name: 5 reactions and 3 genes.
The model file names no subsystems; reactions are grouped by the subsystem or pathway that their identifiers have in BiGG, VMH, KEGG or MetaCyc, so a group may be only a fragment of its pathway.

reaction | equation | compartment | EC | gene rule | PMID
Benzoate CoA ligase | ATP + Benzoate + CoA + 4 H+ => AMP + Benzoyl-CoA + Diphosphate | cytosol | 6.2.1.25 | k141_62_59 | -
Succinyl:benzoate CoA transferase | Benzoate + 4 H+ + Succinyl-CoA <=> Benzoyl-CoA + Succinate | cytosol | - | k141_59_33 | -
Succinyl:4-hydroxybenzoate CoA transferase | 4-Hydroxybenzoate + Succinyl-CoA <=> 4 hydroxybenoyl CoA + Succinate | cytosol | - | k141_59_33 | -
4-hydroxybenzoate--coenzyme A ligase | 4-Hydroxybenzoate + ATP + CoA => 4 hydroxybenoyl CoA + AMP + Diphosphate | cytosol | 6.2.1.27 | k141_62_59 | -
2-[hydroxy(phenyl)methyl]-succinyl-CoA dehydrogenase | (Hydroxymethylphenyl)succinyl-CoA + NAD+ <=> H+ + NADH + O-Succinylbenzoyl-CoA | cytosol | - | k141_200_170 | -

Genes: k141_62_59, k141_200_170, k141_59_33

Subsystem: Aromatic Compound degradation